One subsystem of 861450.3 (emmamglass/ProbioticsAndWomensHealth), a genome-scale metabolic model of Megasphaera geminata F0357: 7 reactions and 8 genes.
The model file names no subsystems; reactions are grouped by the subsystem or pathway that their identifiers have in BiGG, VMH, KEGG or MetaCyc, so a group may be only a fragment of its pathway.
Gene identifiers with a prefix, such as med:MELS_1156, appear to be sequence matches in KEGG and can belong to other species.

1. Aldehyde:NAD+ oxidoreductase, EC 1.2.1.3, 1.2.1.5
   RCHO + H2O + NAD <-> Fatty acid + NADH + 2 H+  (cytosol)
   Genes: med:MELS_1156

2. Butanoyl-CoA:oxygen 2-oxidoreductase, EC 1.3.3.6, 1.3.8.1, 1.3.99.-
   Butyryl-CoA + FAD <-> FADH2 + Crotonyl-CoA  (cytosol)
   Genes: meg:DKB62_11425 or dgi:Desgi_4674 or fnu:FN1424

3. Probable Enoyl-Coa Hydratase/Isomerase, EC 4.2.1.-, 4.2.1.17, 4.2.1.55
   Crotonyl-CoA + H2O <-> (S)-3-Hydroxybutyryl-CoA  (cytosol)
   Genes: dex:HWD60_13890 or meg:DKB62_06335 or pir:VN12_13235

4. Acetyl-Coa C-Acyltransferase, Putative / 3-Ketoacyl-Coa Thiolase, Putative, EC 2.3.1.9
   2 Acetyl-CoA <-> CoA + Acetoacetyl-CoA  (cytosol)
   Genes: med:MELS_1025

5. Lauroyl-CoA:(acceptor) 2,3-oxidoreductase, EC 1.3.3.6, 1.3.99.-, 1.3.99.13
   FADH2 + (2E)-Dodecenoyl-CoA -> Lauroyl-CoA + FAD  (cytosol)
   Genes: dgi:Desgi_4674

6. Octanoyl-CoA:oxygen 2-oxidoreductase, EC 1.3.3.6, 1.3.99.-, 1.3.99.13
   FADH2 + (2E)-Octenoyl-CoA -> Octanoyl-CoA + FAD  (cytosol)
   Genes: dgi:Desgi_4674

7. Decanoyl-CoA:(acceptor) 2,3-oxidoreductase, EC 1.3.3.6, 1.3.99.-, 1.3.99.13
   FADH2 + (2E)-Decenoyl-CoA -> Decanoyl-CoA + FAD  (cytosol)
   Genes: dgi:Desgi_4674

Subsystem: Fatty Acid Degradation